metacyc_16_0_correct_with_REVERSE (sthiele/pyasp): matairesinol biosynthesis
Organism: an organism or community that the file does not name
7 reactions.
The model file names no subsystems; reactions are grouped by the subsystem or pathway that their identifiers have in BiGG, VMH, KEGG or MetaCyc, so a group may be only a fragment of its pathway.

1. RXN-8680
   (-)-secoisolariciresinol: C20H26O6 + NAD+: C21H26N7O14P2 -> H+: H + (-)-lactol: C20H24O6 + NADH: C21H27N7O14P2  (CCO-CYTOSOL)

2. RXN-8681
   (-)-lactol: C20H24O6 + NAD+: C21H26N7O14P2 -> H+: H + (-)-matairesinol: C20H22O6 + NADH: C21H27N7O14P2  (CCO-CYTOSOL)

3. RXN-8677
   2 H+: H + 2 coniferyl alcohol: C10H12O3 + oxygen: O2 -> (+)-pinoresinol: C20H22O6 + 2 H2O: H2O  (CCO-CYTOSOL)

4. (+)-pinoresinol reductase (RXN-8678)
   H+: H + (+)-pinoresinol: C20H22O6 + NADPH: C21H26N7O17P3 -> (+)-lariciresinol: C20H24O6 + NADP+: C21H25N7O17P3  (CCO-CYTOSOL)

5. (+)-lariciresinol lyase (RXN-8679)
   H+: H + (+)-lariciresinol: C20H24O6 + NADPH: C21H26N7O17P3 -> (-)-secoisolariciresinol: C20H26O6 + NADP+: C21H25N7O17P3  (CCO-CYTOSOL)

6. (-)-lariciresinol:NADP+ oxidoreductase (RXN-8683)
   H+: H + (-)-pinoresinol: C20H22O6 + NADPH: C21H26N7O17P3 -> (-)-lariciresinol: C20H24O6 + NADP+: C21H25N7O17P3  (CCO-CYTOSOL)

7. (+)-secoisolariciresinol:NADPH+ oxidoreductase (RXN-8684)
   H+: H + (-)-lariciresinol: C20H24O6 + NADPH: C21H26N7O17P3 -> (+)-secoisolariciresinol: C20H26O6 + NADP+: C21H25N7O17P3  (CCO-CYTOSOL)